Organism: Escherichia coli (strain UTI89 / UPEC)
Category: Metabolite Pathway / Metabolic
Propagated by homology from SMP0631247

Description:
Phospholipids are membrane components in E. coli. The major phospholipids of E. coli are phosphatidylethanolamine, phosphatidylglycerol, and cardiolipin. All phospholipids contain sn-glycerol-3-phosphate esterified with fatty acids at the sn-1 and sn-2 positions. The reaction starts from a glycerone phosphate (dihydroxyacetone phosphate) produced in glycolysis. The glycerone phosphate is transformed into an sn-glycerol 3-phosphate (glycerol 3 phosphate) by NADPH-driven glycerol-3-phosphate dehydrogenase. sn-Glycerol 3-phosphate is transformed to a 1-acyl-sn-glycerol 3-phosphate (lysophosphatidic acid). This can be achieved by an sn-glycerol-3-phosphate acyltransferase that interacts either with a long-chain acyl-CoA or with an acyl-[acp]. The 1-acyl-sn-glycerol 3-phosphate is transformed into a 1,2-diacyl-sn-glycerol 3-phosphate (phosphatidic acid) through a 1-acylglycerol-3-phosphate O-acyltransferase. This compound is then converted into a CPD-diacylglycerol through a CTP phosphatidate cytididyltransferase. CPD-diacylglycerol can be transformed either into an L-1-phosphatidylserine or an L-1-phosphatidylglycerol-phosphate through a phosphatidylserine synthase or a phosphatidylglycerophosphate synthase, respectively. The L-1-phosphatidylserine transforms into L-1-phosphatidylethanolamine through a phosphatidylserine decarboxylase. On the other hand, L-1-phosphatidylglycerol-phosphate gets transformed into an L-1-phosphatidyl-glycerol through a phosphatidylglycerophosphatase. These 2 products combine to produce a cardiolipin and an ethanolamine. The L-1 phosphatidyl-glycerol can also interact with cardiolipin synthase resulting in a glycerol and a cardiolipin.

References:
PMID 16585510

Pathway: Cardiolipin Biosynthesis CL(12:0(3-OH)/16:1(9Z)/12:0(3-OH)/16:1(9Z)) (SMP0669927)